Cecum.out.p_ctg.gfa.seq.fa.len.circular.fa.009 (ParkinsonLab/ChickenGIT_modeling): limonene degradation IV (anaerobic)
Organism: an organism or community that the file does not name
23 reactions and 2 genes.

1. 2,5-dioxopentanoate:NADP+ 5-oxidoreductase (rxn00196_c0), EC 1.2.1.3, 1.1.1.70
   H2O + NADP + 2,5-Dioxopentanoate ⇌ 2 H+ + NADPH + 2-Oxoglutarate  (cytosol)
   Genes: Cecum_out_p_ctg_gfa_seq_fa_len_circular__186101_184662
   KEGG R00264; MetaNetX MNXR106443

2. Acetaldehyde:NAD+ oxidoreductase (rxn00506_c0), EC 1.2.1.5
   H2O + NAD + Acetaldehyde → 2 H+ + NADH + Acetate  (cytosol)
   Genes: Cecum_out_p_ctg_gfa_seq_fa_len_circular__186107_184677
   KEGG R00710; MetaNetX MNXR95749

3. 3-aminopropanal:NAD+ oxidoreductase (rxn00653_c0), EC 1.2.1.5
   2 H+ + NADH + beta-Alanine ⇌ H2O + NAD + 3-Aminopropanal  (cytosol)
   Genes: Cecum_out_p_ctg_gfa_seq_fa_len_circular__186107_184677
   KEGG R00904; MetaNetX MNXR95748

4. D-Glyceraldehyde:NAD+ oxidoreductase (rxn01286_c0), EC 1.2.1.3, 1.1.1.70
   H2O + NAD + D-Glyceraldehyde → 2 H+ + NADH + Glycerate  (cytosol)
   Genes: Cecum_out_p_ctg_gfa_seq_fa_len_circular__186101_184662
   KEGG R01752; MetaNetX MNXR100310

5. 4-Aminobutyraldehyde:NAD+ oxidoreductase (rxn01459_c0), EC 1.2.1.3, 1.1.1.70
   H2O + NADP + 4-Aminobutanal → 2 H+ + NADPH + GABA  (cytosol)
   Genes: Cecum_out_p_ctg_gfa_seq_fa_len_circular__186101_184662
   KEGG R01986; MetaNetX MNXR94991

6. 4-aminobutanal:NAD+ 1-oxidoreductase (rxn01851_c0), EC 1.2.1.3, 1.1.1.70
   H2O + NAD + 4-Aminobutanal → 2 H+ + NADH + GABA  (cytosol)
   Genes: Cecum_out_p_ctg_gfa_seq_fa_len_circular__186101_184662
   KEGG R02549; MetaNetX MNXR95191

7. Indole-3-acetaldehyde:NAD+ oxidoreductase (rxn01937_c0), EC 1.2.1.3, 1.1.1.70
   H2O + NAD + Indoleacetaldehyde ⇌ 2 H+ + NADH + Indoleacetate  (cytosol)
   Genes: Cecum_out_p_ctg_gfa_seq_fa_len_circular__186101_184662
   KEGG R02678; MetaNetX MNXR95744

8. 2-Propyn-1-al:NAD+ oxidoreductase (rxn02106_c0), EC 1.2.1.3, 1.1.1.70
   H2O + NAD + 2-Propyn-1-al ⇌ 2 H+ + NADH + Propynoate  (cytosol)
   Genes: Cecum_out_p_ctg_gfa_seq_fa_len_circular__186101_184662
   KEGG R02940; MetaNetX MNXR107839

9. D-Glucuronolactone:NAD+ oxidoreductase (rxn02122_c0), EC 1.2.1.3, 1.1.1.70
   2 H2O + NAD + Glucurone → 3 H+ + NADH + D-Glucarate  (cytosol)
   Genes: Cecum_out_p_ctg_gfa_seq_fa_len_circular__186101_184662
   KEGG R02957; MetaNetX MNXR95753

10. 4-Trimethylammoniobutanal:NAD+ 1-oxidoreductase (rxn02350_c0), EC 1.2.1.3, 1.1.1.70
   H2O + NAD + 4-Trimethylammoniobutanal ⇌ 2 H+ + NADH + gamma-butyrobetaine  (cytosol)
   Genes: Cecum_out_p_ctg_gfa_seq_fa_len_circular__186101_184662
   KEGG R03283; MetaNetX MNXR108074

11. 3,4-Dihydroxyphenylacetaldehyde:NAD+ oxidoreductase (rxn02364_c0), EC 1.2.1.5
   H2O + NAD + Protocatechuatealdehyde ⇌ 2 H+ + NADH + Homoprotocatechuate  (cytosol)
   Genes: Cecum_out_p_ctg_gfa_seq_fa_len_circular__186107_184677
   KEGG R03300; MetaNetX MNXR94831

12. (S)-Methylmalonate semialdehyde:NAD+ oxidoreductase (rxn02729_c0), EC 1.2.1.3, 1.1.1.70
   H2O + NAD + 3-Oxo-2-methylpropanoate ⇌ 2 H+ + NADH + Methylmalonate  (cytosol)
   Genes: Cecum_out_p_ctg_gfa_seq_fa_len_circular__186101_184662

13. Imidazole acetaldehyde:NAD+ oxidoreductase (rxn02853_c0), EC 1.2.1.3, 1.1.1.70
   H2O + NAD + Imidazole acetaldehyde ⇌ 2 H+ + NADH + 4-Imidazoleacetate  (cytosol)
   Genes: Cecum_out_p_ctg_gfa_seq_fa_len_circular__186101_184662
   KEGG R04065; MetaNetX MNXR95745

14. 3alpha,7alpha-Dihydroxy-5beta-cholestan-26-al:NAD+ oxidoreductase (rxn03106_c0), EC 1.2.1.3, 1.1.1.70
   H2O + NAD + 3alpha,7alpha-Dihydroxy-5beta-cholestan-26-al ⇌ 2 H+ + NADH + 3alpha,7alpha-Dihydroxy-5beta-cholestanate  (cytosol)
   Genes: Cecum_out_p_ctg_gfa_seq_fa_len_circular__186101_184662
   KEGG R04506; MetaNetX MNXR108934

15. 3,4-Dihydroxymandelaldehyde:NAD+ oxidoreductase (rxn03335_c0), EC 1.2.1.5
   H2O + NAD + 3,4-Dihydroxymandelaldehyde ⇌ 2 H+ + NADH + Dihydroxymandelic acid  (cytosol)
   Genes: Cecum_out_p_ctg_gfa_seq_fa_len_circular__186107_184677
   KEGG R04882; MetaNetX MNXR109188

16. 3-Methoxy-4-hydroxyphenylglycolaldehyde:NAD+ oxidoreductase (rxn03343_c0), EC 1.2.1.5
   H2O + NAD + 3-Methoxy-4-hydroxyphenylglycolaldehyde ⇌ 2 H+ + NADH + Vanillylmandelic acid  (cytosol)
   Genes: Cecum_out_p_ctg_gfa_seq_fa_len_circular__186107_184677
   KEGG R04891; MetaNetX MNXR109196

17. 5-Hydroxyindoleacetaldehyde:NAD+ oxidoreductase (rxn03354_c0), EC 1.2.1.3, 1.1.1.70
   H2O + NAD + 5-Hydroxyindoleacetaldehyde ⇌ 2 H+ + NADH + 5-Hydroxyindoleacetate  (cytosol)
   Genes: Cecum_out_p_ctg_gfa_seq_fa_len_circular__186101_184662
   KEGG R04903; MetaNetX MNXR109205

18. N4-Acetylaminobutanal:NAD+ oxidoreductase (rxn03423_c0), EC 1.2.1.3, 1.1.1.70
   H2O + NAD + N4-Acetylaminobutanal ⇌ 2 H+ + NADH + 4-Acetamidobutanoate  (cytosol)
   Genes: Cecum_out_p_ctg_gfa_seq_fa_len_circular__186101_184662
   KEGG R05050; MetaNetX MNXR101805

19. Chloroacetaldehyde:NAD+ oxidoreductase (rxn03598_c0), EC 1.2.1.3, 1.1.1.70
   H2O + NAD + 2-Chloroethanal ⇌ 2 H+ + NADH + Chloroacetic acid  (cytosol)
   Genes: Cecum_out_p_ctg_gfa_seq_fa_len_circular__186101_184662
   KEGG R05286; MetaNetX MNXR109457

20. Aldehyde:NAD+ oxidoreductase (rxn04234_c0), EC 1.2.1.3, 1.1.1.70
   H2O + NAD + Perillaldehyde ⇌ 2 H+ + NADH + Perillic acid  (cytosol)
   Genes: Cecum_out_p_ctg_gfa_seq_fa_len_circular__186101_184662
   KEGG R06366; MetaNetX MNXR110183

21. 1-octanal dehydrogenase (NAD+) (rxn09975_c0), EC 1.2.1.3, 1.1.1.70
   H2O + NAD + octanal ⇌ 2 H+ + NADH + octanoate  (cytosol)
   Genes: Cecum_out_p_ctg_gfa_seq_fa_len_circular__186101_184662
   MetaNetX MNXR95760

22. fatty aldehyde dehydrogenase (rxn19124_c0), EC 1.2.1.3, 1.1.1.70
   H2O + NAD + 1-Octanal ⇌ 2 H+ + NADH + octanoate  (cytosol)
   Genes: Cecum_out_p_ctg_gfa_seq_fa_len_circular__186101_184662

23. 3-Butyn-1-al:NAD+ oxidoreductase (rxn33160_c0), EC 1.2.1.3, 1.1.1.70
   H2O + NAD + 3-Butyn-1-al ⇌ 2 H+ + NADH + 3-Butynoate  (cytosol)
   Genes: Cecum_out_p_ctg_gfa_seq_fa_len_circular__186101_184662

Genes: Cecum_out_p_ctg_gfa_seq_fa_len_circular__186101_184662, Cecum_out_p_ctg_gfa_seq_fa_len_circular__186107_184677